One subsystem of Homo sapiens (RyanYip-Kat/scCompass), a genome-scale metabolic model of Homo sapiens: 50 reactions and 13 genes.

1. Folate reductase, EC 1.5.1.3
   Folate + NADPH -> 7,8-Dihydrofolate + NADP+  (cytosol)
   Genes: DHFR

2. Dihydrofolate reductase, EC 1.5.1.3
   7,8-Dihydrofolate + H+ + NADPH <-> NADP+ + 5,6,7,8-Tetrahydrofolate  (cytosol)
   Genes: DHFR

3. Folylpolyglutamate synthetase
   4 ATP + 4 L-Glutamate + 5,6,7,8-Tetrahydrofolate -> 5thf c + 4 ADP + 4 H+ + 4 Phosphate  (cytosol)
   Genes: FPGS

4. Folylpolyglutamate synthetase
   5thf c + ATP + L-Glutamate -> 6thf c + ADP + H+ + Phosphate  (cytosol)
   Genes: FPGS

5. Folylpolyglutamate synthetase
   6thf c + ATP + L-Glutamate -> 7thf c + ADP + H+ + Phosphate  (cytosol)
   Genes: FPGS

6. Formate-tetrahydrofolate ligase, EC 6.3.4.3
   ATP + Formate + 5,6,7,8-Tetrahydrofolate <-> 10-Formyltetrahydrofolate + ADP + Phosphate  (cytosol)
   Genes: MTHFD1 or LOC286297

7. Folylpolyglutamate synthetase (10fthf)
   10-Formyltetrahydrofolate + 4 ATP + 4 L-Glutamate -> 10fthf5glu c + 4 ADP + 4 H+ + 4 Phosphate  (cytosol)
   Genes: FPGS

8. Folylpolyglutamate synthetase (10fthf)
   10fthf5glu c + ATP + L-Glutamate -> 10fthf6glu c + ADP + H+ + Phosphate  (cytosol)
   Genes: FPGS

9. Folylpolyglutamate synthetase (10fthf)
   10fthf6glu c + ATP + L-Glutamate -> 10fthf7glu c + ADP + H+ + Phosphate  (cytosol)
   Genes: FPGS

10. 10-formyltetrahydrofolate:NADP+ oxidoreductase, EC 1.5.1.6
   10-Formyltetrahydrofolate + H2O + NADP+ -> CO2 + H+ + NADPH + 5,6,7,8-Tetrahydrofolate  (cytosol)
   Genes: ALDH1L1

11. Methenyltetrahydrofolate cyclohydrolase, EC 1.5.1.15, 3.5.4.9
   H2O + 5,10-Methenyltetrahydrofolate <-> 10-Formyltetrahydrofolate + H+  (cytosol)
   Genes: MTHFD2P1 or MTHFD1 or MTHFD2L

12. Folylpolyglutamate synthetase (DHF)
   4 ATP + 7,8-Dihydrofolate + 4 L-Glutamate -> 5dhf c + 4 ADP + 4 H+ + 4 Phosphate  (cytosol)
   Genes: FPGS

13. Folylpolyglutamate  synthetase (DHF)
   5dhf c + ATP + L-Glutamate -> 6dhf c + ADP + H+ + Phosphate  (cytosol)
   Genes: FPGS

14. Folylpolyglutamate synthetase (DHF)
   6dhf c + ATP + L-Glutamate -> 7dhf c + ADP + H+ + Phosphate  (cytosol)
   Genes: FPGS

15. Folylpolyglutamate synthetase (DHF), mitochondrial
   4 ATP + 7,8-Dihydrofolate + 4 L-Glutamate -> 5dhf c + 4 ADP + 4 H+ + 4 Phosphate  (mitochondria)
   Genes: FPGS

16. Folylpolyglutamate  synthetase (DHF), mitochondrial
   5dhf c + ATP + L-Glutamate -> 6dhf c + ADP + H+ + Phosphate  (mitochondria)
   Genes: FPGS

17. Folylpolyglutamate synthetase (DHF), mitochondrial
   6dhf c + ATP + L-Glutamate -> 7dhf c + ADP + H+ + Phosphate  (mitochondria)
   Genes: FPGS

18. Folylpolyglutamate synthetase, mitochondrial
   4 ATP + 4 L-Glutamate + 5,6,7,8-Tetrahydrofolate -> 5thf c + 4 ADP + 4 H+ + 4 Phosphate  (mitochondria)
   Genes: FPGS

19. Folylpolyglutamate synthetase, mitochondrial
   5thf c + ATP + L-Glutamate -> 6thf c + ADP + H+ + Phosphate  (mitochondria)
   Genes: FPGS

20. Folylpolyglutamate synthetase, mitochondrial
   6thf c + ATP + L-Glutamate -> 7thf c + ADP + H+ + Phosphate  (mitochondria)
   Genes: FPGS

21. Formimidoyltransferase cyclodeaminase reversible, EC 4.3.1.4
   5forthf c + 2 H+ -> 5,10-Methenyltetrahydrofolate + Ammonium  (cytosol)
   Genes: FTCD or FTCD

22. Methylenetetrahydrofolate dehydrogenase (NADP), EC 1.5.1.5
   5,10-Methylenetetrahydrofolate + NADP+ <-> 5,10-Methenyltetrahydrofolate + NADPH  (cytosol)
   Genes: MTHFD1

23. Methylenetetrahydrofolate dehydrogenase  NAD, EC 1.5.1.15
   5,10-Methylenetetrahydrofolate + NAD+ <-> 5,10-Methenyltetrahydrofolate + NADH  (cytosol)
   Genes: MTHFD2P1 or MTHFD2L

24. 5 formethyltetrahydrofolate cyclo ligase, EC 6.3.3.2
   5-Formyltetrahydrofolate + ATP -> ADP + 5,10-Methenyltetrahydrofolate + Phosphate  (cytosol)
   Genes: MTHFS

25. Formate tetrahydrofolate ligase  mitochondrial irreversible, EC 6.3.4.3
   ATP + Formate + 5,6,7,8-Tetrahydrofolate <-> 10-Formyltetrahydrofolate + ADP + Phosphate  (mitochondria)
   Genes: MTHFD1L

26. Folylpolyglutamate synthetase (10fthf), mitochondrial
   10-Formyltetrahydrofolate + 4 ATP + 4 L-Glutamate -> 10fthf5glu c + 4 ADP + 4 H+ + 4 Phosphate  (mitochondria)
   Genes: FPGS

27. Folylpolyglutamate synthetase (10fthf), mitochondrial
   10fthf5glu c + ATP + L-Glutamate -> 10fthf6glu c + ADP + H+ + Phosphate  (mitochondria)
   Genes: FPGS

28. Folylpolyglutamate synthetase (10fthf), mitochondrial
   10fthf6glu c + ATP + L-Glutamate -> 10fthf7glu c + ADP + H+ + Phosphate  (mitochondria)
   Genes: FPGS

29. Methenyltetrahydrifikate cyclohydrolase  mitochondrial, EC 1.5.1.15, 3.5.4.9
   H2O + 5,10-Methenyltetrahydrofolate <-> 10-Formyltetrahydrofolate + H+  (mitochondria)
   Genes: MTHFD1L or MTHFD2

30. GGH  10FTHF7GLUe
   10fthf7glu c + H2O -> 10fthf6glu c + L-Glutamate  (extracellular space)
   Genes: GGH

31. GGH  10FTHF6GLUe
   10fthf6glu c + H2O -> 10fthf5glu c + L-Glutamate  (extracellular space)
   Genes: GGH

32. GGH  10FTHF5GLUe
   10fthf5glu c + 4 H2O -> 10-Formyltetrahydrofolate + 4 L-Glutamate  (extracellular space)
   Genes: GGH

33. GGH  10FTHF7GLUl
   10fthf7glu c + H2O -> 10fthf6glu c + L-Glutamate  (lysosome)
   Genes: GGH

34. GGH  10FTHF6GLUl
   10fthf6glu c + H2O -> 10fthf5glu c + L-Glutamate  (lysosome)
   Genes: GGH

35. GGH  10FTHF5GLUl
   10fthf5glu c + 4 H2O -> 10-Formyltetrahydrofolate + 4 L-Glutamate  (lysosome)
   Genes: GGH

36. GGH  7DHFe
   7dhf c + H2O -> 6dhf c + L-Glutamate  (extracellular space)
   Genes: GGH

37. GGH  6DHFe
   6dhf c + H2O -> 5dhf c + L-Glutamate  (extracellular space)
   Genes: GGH

38. GGH  5DHFe
   5dhf c + 4 H2O -> 7,8-Dihydrofolate + 4 L-Glutamate  (extracellular space)
   Genes: GGH

39. GGH  7DHFl
   7dhf c + H2O -> 6dhf c + L-Glutamate  (lysosome)
   Genes: GGH

40. GGH  6DHFl
   6dhf c + H2O -> 5dhf c + L-Glutamate  (lysosome)
   Genes: GGH

41. GGH  5DHFl
   5dhf c + 4 H2O -> 7,8-Dihydrofolate + 4 L-Glutamate  (lysosome)
   Genes: GGH

42. GGH  7THFe
   7thf c + H2O -> 6thf c + L-Glutamate  (extracellular space)
   Genes: GGH

43. GGH  6THFe
   6thf c + H2O -> 5thf c + L-Glutamate  (extracellular space)
   Genes: GGH

44. GGH  5THFe
   5thf c + 4 H2O -> 4 L-Glutamate + 5,6,7,8-Tetrahydrofolate  (extracellular space)
   Genes: GGH

45. GGH  7THFl
   7thf c + H2O -> 6thf c + L-Glutamate  (lysosome)
   Genes: GGH

46. GGH  6THFl
   6thf c + H2O -> 5thf c + L-Glutamate  (lysosome)
   Genes: GGH

47. GGH  5THFl
   5thf c + 4 H2O -> 4 L-Glutamate + 5,6,7,8-Tetrahydrofolate  (lysosome)
   Genes: GGH

48. Methylenetetrahydrofolate dehydrogenase (NAD), mitochondrial, EC 1.5.1.15
   5,10-Methylenetetrahydrofolate + NAD+ <-> 5,10-Methenyltetrahydrofolate + NADH  (mitochondria)
   Genes: MTHFD2

49. Methylenetetrahydrofolate dehydrogenase  NADP   mitochondrial, EC 1.5.1.5
   5,10-Methylenetetrahydrofolate + NADP+ <-> 5,10-Methenyltetrahydrofolate + NADPH  (mitochondria)
   Genes: MTHFD1L or MTHFD2

50. 5 10 methylenetetrahydrofolatereductase  NADPH, EC 1.5.1.20
   2 H+ + 5,10-Methylenetetrahydrofolate + NADPH -> 5-Methyltetrahydrofolate + NADP+  (cytosol)
   Genes: MTHFR

Genes: DHFR, FPGS, FTCD, MTHFS, ALDH1L1, MTHFD1, LOC286297, MTHFD1L, GGH, MTHFD2P1, MTHFD2L, MTHFD2, MTHFR

Subsystem: Folate Metabolism